A KEGG organism pathway
Organism: Brucella abortus BDW (Prokaryotes > Bacteria > Alphaproteobacteria > Brucella)
Projected from a reference pathway through KEGG orthologs, so not all of it need apply to this organism.

Reactions:
L-Tyrosine => L-Tyrosyl-tRNA(Tyr). ATP + L-Tyrosine + tRNA(Tyr) <=> AMP + Diphosphate + L-Tyrosyl-tRNA(Tyr) (R02918, EC 6.1.1.1). Catalysed by tyrosyl-tRNA synthetase: tyrS (DK48_1187).
L-Alanine => L-Alanyl-tRNA. ATP + L-Alanine + tRNA(Ala) <=> AMP + Diphosphate + L-Alanyl-tRNA (R03038, EC 6.1.1.7). Catalysed by alanyl-tRNA synthetase: alaS (DK48_919).
L-Arginine => L-Arginyl-tRNA(Arg). ATP + L-Arginine + tRNA(Arg) <=> AMP + Diphosphate + L-Arginyl-tRNA(Arg) (R03646, EC 6.1.1.19). Catalysed by arginyl-tRNA synthetase: argS (DK48_1231).
L-Asparaginyl-tRNA(Asn) => L-Aspartyl-tRNA(Asn). L-Asparaginyl-tRNA(Asn) + L-Glutamate + Orthophosphate + ADP <=> L-Aspartyl-tRNA(Asn) + L-Glutamine + ATP + H2O (R04212, EC 6.3.5.6). Catalysed by aspartyl-tRNA(Asn)/glutamyl-tRNA(Gln) amidotransferase subunit A: DK48_1516, gatA (DK48_3183); aspartyl-tRNA(Asn)/glutamyl-tRNA(Gln) amidotransferase subunit B: gatB (DK48_1208); aspartyl-tRNA(Asn)/glutamyl-tRNA(Gln) amidotransferase subunit C: gatC (DK48_3184).
L-Cysteine => L-Cysteinyl-tRNA(Cys). ATP + L-Cysteine + tRNA(Cys) <=> AMP + Diphosphate + L-Cysteinyl-tRNA(Cys) (R03650, EC 6.1.1.16). Catalysed by cysteinyl-tRNA synthetase: cysS (DK48_1421).
Glutaminyl-tRNA => L-Glutamyl-tRNA(Gln). Glutaminyl-tRNA + L-Glutamate + Orthophosphate + ADP <=> L-Glutamyl-tRNA(Gln) + L-Glutamine + ATP + H2O (R03905, EC 6.3.5.7). Catalysed by aspartyl-tRNA(Asn)/glutamyl-tRNA(Gln) amidotransferase subunit A: DK48_1516, gatA; aspartyl-tRNA(Asn)/glutamyl-tRNA(Gln) amidotransferase subunit B: gatB; aspartyl-tRNA(Asn)/glutamyl-tRNA(Gln) amidotransferase subunit C: gatC.
Glycine => Glycyl-tRNA(Gly). ATP + Glycine + tRNA(Gly) <=> AMP + Diphosphate + Glycyl-tRNA(Gly) (R03654, EC 6.1.1.14). Catalysed by glycyl-tRNA synthetase alpha chain: glyQ (DK48_1686); glycyl-tRNA synthetase beta chain: glyS (DK48_1684).
L-Histidine => L-Histidyl-tRNA(His). ATP + L-Histidine + tRNA(His) <=> AMP + Diphosphate + L-Histidyl-tRNA(His) (R03655, EC 6.1.1.21). Catalysed by histidyl-tRNA synthetase: hisS (DK48_2513).
L-Isoleucine => L-Isoleucyl-tRNA(Ile). ATP + L-Isoleucine + tRNA(Ile) <=> AMP + Diphosphate + L-Isoleucyl-tRNA(Ile) (R03656, EC 6.1.1.5). Catalysed by isoleucyl-tRNA synthetase: ileS (DK48_2502).
L-Leucine => L-Leucyl-tRNA. ATP + L-Leucine + tRNA(Leu) <=> AMP + Diphosphate + L-Leucyl-tRNA (R03657, EC 6.1.1.4). Catalysed by leucyl-tRNA synthetase: leuS (DK48_363).
L-Lysine => L-Lysyl-tRNA. ATP + L-Lysine + tRNA(Lys) <=> AMP + Diphosphate + L-Lysyl-tRNA (R03658, EC 6.1.1.6). Catalysed by lysyl-tRNA synthetase, class I: lysS (DK48_2257).
L-Methionine => L-Methionyl-tRNA. ATP + L-Methionine + tRNA(Met) <=> AMP + Diphosphate + L-Methionyl-tRNA (R03659, EC 6.1.1.10). Catalysed by methionyl-tRNA synthetase: metG (DK48_1117).
L-Methionyl-tRNA + 10-Formyltetrahydrofolate <=> Tetrahydrofolate + N-Formylmethionyl-tRNA (R03940, EC 2.1.2.9). Catalysed by methionyl-tRNA formyltransferase: fmt (DK48_2858).
L-Phenylalanine => L-Phenylalanyl-tRNA(Phe). ATP + L-Phenylalanine + tRNA(Phe) <=> AMP + Diphosphate + L-Phenylalanyl-tRNA(Phe) (R03660, EC 6.1.1.20). Catalysed by phenylalanyl-tRNA synthetase alpha chain: pheS (DK48_63); phenylalanyl-tRNA synthetase beta chain: pheT (DK48_62).
L-Proline => L-Prolyl-tRNA(Pro). ATP + L-Proline + tRNA(Pro) <=> AMP + Diphosphate + L-Prolyl-tRNA(Pro) (R03661, EC 6.1.1.15). Catalysed by prolyl-tRNA synthetase: proS (DK48_1282).
L-Serine => L-Seryl-tRNA(Ser). ATP + L-Serine + tRNA(Ser) <=> AMP + Diphosphate + L-Seryl-tRNA(Ser) (R03662, EC 6.1.1.11). Catalysed by seryl-tRNA synthetase: serS (DK48_1223).
L-Threonine => L-Threonyl-tRNA(Thr). ATP + L-Threonine + tRNA(Thr) <=> AMP + Diphosphate + L-Threonyl-tRNA(Thr) (R03663, EC 6.1.1.3). Catalysed by threonyl-tRNA synthetase: thrS (DK48_1043).
L-Tryptophan => L-Tryptophanyl-tRNA(Trp). ATP + L-Tryptophan + tRNA(Trp) <=> AMP + Diphosphate + L-Tryptophanyl-tRNA(Trp) (R03664, EC 6.1.1.2). Catalysed by tryptophanyl-tRNA synthetase: trpS (DK48_1967).
L-Valine => L-Valyl-tRNA(Val). ATP + L-Valine + tRNA(Val) <=> AMP + Diphosphate + L-Valyl-tRNA(Val) (R03665, EC 6.1.1.9). Catalysed by valyl-tRNA synthetase: valS (DK48_1167).
L-Aspartate => L-Aspartyl-tRNA(Asp). tRNA(Asp) + L-Aspartate + ATP <=> L-Aspartyl-tRNA(Asp) + Diphosphate + AMP (R05577, EC 6.1.1.12). Catalysed by aspartyl-tRNA synthetase: aspS (DK48_1346).
L-Glutamate => L-Glutamyl-tRNA(Glu). tRNA(Glu) + L-Glutamate + ATP <=> L-Glutamyl-tRNA(Glu) + Diphosphate + AMP (R05578, EC 6.1.1.17). Catalysed by glutamyl-tRNA synthetase: gltX (DK48_1097), gltX (DK48_968).
L-Serine => L-Seryl-tRNA(Sec). ATP + L-Serine + tRNA(Sec) <=> AMP + Diphosphate + L-Seryl-tRNA(Sec) (R08218, EC 6.1.1.11). Catalysed by seryl-tRNA synthetase: serS.

Other genes on the map:
DK48_192: tRNA-Ala [K14218]
DK48_2081: tRNA-Ala [K14218]
DK48_2776: tRNA-Ala [K14218]
DK48_312: tRNA-Ala [K14218]
DK48_512: tRNA-Ala [K14218]
DK48_1151: tRNA-Arg [K14219]
DK48_1378: tRNA-Arg [K14219]
DK48_148: tRNA-Arg [K14219]
DK48_1803: tRNA-Arg [K14219]
DK48_2106: tRNA-Asn [K14220]
DK48_1302: tRNA-Asp [K14221]
DK48_2966: tRNA-Asp [K14221]
DK48_3205: tRNA-Cys [K14222]
DK48_1583: tRNA-Gln [K14223]
DK48_535: tRNA-Gln [K14223]
DK48_497: tRNA-Glu [K14224]
DK48_846: tRNA-Glu [K14224]
DK48_847: tRNA-Glu [K14224]
DK48_1149: tRNA-Gly [K14225]
DK48_2359: tRNA-Gly [K14225]
DK48_2874: tRNA-Gly [K14225]
DK48_871: tRNA-Gly [K14225]
DK48_548: tRNA-His [K14226]
DK48_2775: tRNA-Ile [K14227]
DK48_311: tRNA-Ile [K14227]
DK48_511: tRNA-Ile [K14227]
DK48_1029: tRNA-Leu [K14228]
DK48_1036: tRNA-Leu [K14228]
DK48_1065: tRNA-Leu [K14228]
DK48_1210: tRNA-Leu [K14228]
DK48_231: tRNA-Leu [K14228]
DK48_2841: tRNA-Leu [K14228]
DK48_3176: tRNA-Lys [K14229]
DK48_792: tRNA-Lys [K14229]
DK48_2779: tRNA-Met [K14230]
DK48_315: tRNA-Met [K14230]
DK48_515: tRNA-Met [K14230]
DK48_550: tRNA-Met [K14230]
DK48_664: tRNA-Met [K14230]
DK48_1829: tRNA-Phe [K14231]
DK48_1321: tRNA-Pro [K14232]
DK48_1380: tRNA-Pro [K14232]
DK48_1917: tRNA-Pro [K14232]
DK48_1454: tRNA-Ser [K14233]
DK48_2823: tRNA-Ser [K14233]
DK48_3148: tRNA-Ser [K14233]
DK48_322: tRNA-Ser [K14233]
DK48_1176: tRNA-Thr [K14234]
DK48_1819: tRNA-Thr [K14234]
DK48_2298: tRNA-Thr [K14234]
DK48_873: tRNA-Trp [K14235]
DK48_870: tRNA-Tyr [K14236]
DK48_1152: tRNA-Val [K14237]
DK48_1303: tRNA-Val [K14237]
DK48_2647: tRNA-Val [K14237]

Name of this pathway: Aminoacyl-tRNA biosynthesis - Brucella abortus BDW
KEGG pathway babb00970
Class: Genetic Information Processing > Translation
